iPC815 (BioModels BIOMD0000001082): Terpenoid backbone biosynthesis
Organism: an unnamed organism
9 reactions and 8 genes.
The model assigns no subsystems; reactions are grouped by the KEGG pathway of their KEGG reaction, so a group may be only a fragment of its pathway.

1. Dimethylallyltranstransferase, EC 2.5.1.1
   Dimethylallyl diphosphate + Isopentenyl diphosphate -> Geranyl diphosphate + Diphosphate  (cytosol)
   Genes: ispA

2. Geranyltranstransferase, EC 2.5.1.10
   Geranyl diphosphate + Isopentenyl diphosphate -> Farnesyl diphosphate + Diphosphate  (cytosol)
   Genes: ispA

3. Octaprenyl pyrophosphate synthase, EC 2.5.1.90
   Farnesyl diphosphate + 5 Isopentenyl diphosphate -> All-trans-Octaprenyl diphosphate + 5 Diphosphate  (cytosol)
   Genes: ispB

4. 1-deoxy-D-xylulose 5-phosphate synthase, EC 2.2.1.7
   Glyceraldehyde 3-phosphate + H+ + Pyruvate -> CO2 + 1-deoxy-D-xylulose 5-phosphate  (cytosol)
   Genes: dxs

5. 1-deoxy-D-xylulose reductoisomerase, EC 1.1.1.267
   1-deoxy-D-xylulose 5-phosphate + H+ + Nicotinamide adenine dinucleotide phosphate - reduced -> 2-C-methyl-D-erythritol 4-phosphate + Nicotinamide adenine dinucleotide phosphate  (cytosol)
   Genes: dxr

6. 2-C-methyl-D-erythritol 4-phosphate cytidylyltransferase, EC 2.7.7.60
   2-C-methyl-D-erythritol 4-phosphate + CTP + H+ -> 4-(cytidine 5'-diphospho)-2-C-methyl-D-erythritol + Diphosphate  (cytosol)
   Genes: ispD

7. 4-(cytidine 5'-diphospho)-2-C-methyl-D-erythritol kinase, EC 2.7.1.148
   4-(cytidine 5'-diphospho)-2-C-methyl-D-erythritol + ATP -> 2-phospho-4-(cytidine 5'-diphospho)-2-C-methyl-D-erythritol + ADP + H+  (cytosol)
   Genes: ipk

8. 2-C-methyl-D-erythritol 2,4-cyclodiphosphate synthase, EC 4.6.1.12
   2-phospho-4-(cytidine 5'-diphospho)-2-C-methyl-D-erythritol -> 2-C-methyl-D-erythritol 2,4-cyclodiphosphate + CMP  (cytosol)
   Genes: ispF

9. 3-ketoacyl-CoA thiolase, EC 2.3.1.9
   Acetoacetyl-CoA + Coenzyme A -> 2 Acetyl-CoA  (cytosol)
   Genes: fadA